Pathway: O-Antigen nucleotide sugar biosynthesis - Bacillus velezensis UCMB5036
KEGG pathway baml00541
Organism: Bacillus velezensis UCMB5036 (Prokaryotes > Bacteria > Bacilli > Bacillus)
Projected from a reference pathway through KEGG orthologs, so not all of it need apply to this organism.
Class: Metabolism > Glycan biosynthesis and metabolism

dTDP-L-Rha biosynthesis, Glc-1P => dTDP-L-Rha (module M00793, complete in this genome):
Step 1: D-Glucose 1-phosphate => dTDP-glucose. dTTP + D-Glucose 1-phosphate <=> Diphosphate + dTDP-glucose (R02328, EC 2.7.7.24). Catalysed by glucose-1-phosphate thymidylyltransferase: spsI (BAM5036_3434).
Step 2: dTDP-glucose => dTDP-4-oxo-6-deoxy-D-glucose. dTDP-glucose <=> dTDP-4-oxo-6-deoxy-D-glucose + H2O (R06513, EC 4.2.1.46). Catalysed by dTDP-glucose 4,6-dehydratase: spsJ (BAM5036_3433).
Step 3: dTDP-4-oxo-6-deoxy-D-glucose <=> dTDP-4-dehydro-beta-L-rhamnose (R06514, EC 5.1.3.13). Catalysed by dTDP-4-dehydrorhamnose 3,5-epimerase: spsL (BAM5036_3431).
Step 4: dTDP-4-dehydro-beta-L-rhamnose => dTDP-L-rhamnose. dTDP-L-rhamnose + NADP+ <=> dTDP-4-dehydro-beta-L-rhamnose + NADPH + H+ (R02777, EC 1.1.1.133). Catalysed by dTDP-4-dehydrorhamnose reductase: spsK (BAM5036_3432).

CDP-Abe biosynthesis, Glc-1P => CDP-Abe (module M01030, partly present):
Step 1: D-Glucose 1-phosphate <=> CDP-glucose. CTP + D-Glucose 1-phosphate <=> Diphosphate + CDP-glucose (R00956, EC 2.7.7.33). Catalysed by glucose-1-phosphate cytidylyltransferase: yfnH (BAM5036_0665).
Step 2: CDP-glucose => CDP-4-dehydro-6-deoxy-D-glucose. CDP-glucose <=> CDP-4-dehydro-6-deoxy-D-glucose + H2O (R02426, EC 4.2.1.45). Catalysed by CDP-glucose 4,6-dehydratase: yfnG (BAM5036_0666).
Step 3: CDP-4-dehydro-6-deoxy-D-glucose => CDP-4-dehydro-3,6-dideoxy-D-glucose. Reaction R03391 or R03392. No gene is listed for this step.
Step 4: CDP-4-dehydro-3,6-dideoxy-D-glucose => CDP-abequose. Reaction R08711. No gene is listed for this step.

Further reactions:
  UDP-glucose => UDP-glucuronate. UDP-glucose + H2O + 2 NAD+ <=> UDP-glucuronate + 2 NADH + 2 H+ (R00286, EC 1.1.1.22). Catalysed by UDPglucose 6-dehydrogenase: tuaD (BAM5036_3195), ywqF (BAM5036_3271).
  UDP-N-acetyl-alpha-D-glucosamine => UDP-N-acetyl-2-amino-2-deoxy-D-glucuronate. UDP-N-acetyl-alpha-D-glucosamine + 2 NAD+ + H2O <=> UDP-N-acetyl-2-amino-2-deoxy-D-glucuronate + 2 NADH + 2 H+ (R00421, EC 1.1.1.136). Catalysed by UDP-N-acetyl-D-glucosamine dehydrogenase: wecC (BAM5036_3038).
  dTDP-4-amino-4,6-dideoxy-D-galactose => dTDP-4-acetamido-4,6-dideoxy-alpha-D-galactose. Acetyl-CoA + dTDP-4-amino-4,6-dideoxy-D-galactose <=> CoA + dTDP-4-acetamido-4,6-dideoxy-alpha-D-galactose (R10142, EC 2.3.1.210). Catalysed by dTDP-4-amino-4,6-dideoxy-D-galactose acyltransferase: spsD (BAM5036_3438).
  GDP-4-dehydro-6-deoxy-D-mannose => GDP-4-amino-4,6-dideoxy-alpha-D-mannose. GDP-4-amino-4,6-dideoxy-alpha-D-mannose + 2-Oxoglutarate <=> GDP-4-dehydro-6-deoxy-D-mannose + L-Glutamate (R10460, EC 2.6.1.102). Catalysed by perosamine synthetase: degT (BAM5036_3035).
  UDP-N-acetyl-alpha-D-glucosamine <=> UDP-N-acetyl-D-mannosamine (R00420, EC 5.1.3.14). Catalysed by UDP-N-acetylglucosamine 2-epimerase (non-hydrolysing): mnaA (BAM5036_3204).
  D-Glucose 1-phosphate <=> UDP-glucose. UTP + D-Glucose 1-phosphate <=> Diphosphate + UDP-glucose (R00289, EC 2.7.7.9). Catalysed by UTP--glucose-1-phosphate uridylyltransferase: yngB (BAM5036_1768), gtaB (BAM5036_3205).
  N-Acetyl-alpha-D-glucosamine 1-phosphate => UDP-N-acetyl-alpha-D-glucosamine. UTP + N-Acetyl-alpha-D-glucosamine 1-phosphate <=> Diphosphate + UDP-N-acetyl-alpha-D-glucosamine (R00416, EC 2.7.7.23). Catalysed by bifunctional UDP-N-acetylglucosamine pyrophosphorylase / glucosamine-1-phosphate N-acetyltransferase: gcaD (BAM5036_0053).

Other genes on the map:
  galE1 (BAM5036_1120): UDP-glucose 4-epimerase [K01784; EC 5.1.3.2]
  galE (BAM5036_3528): UDP-glucose 4-epimerase [K01784; EC 5.1.3.2]
  manA (BAM5036_2358): mannose-6 phosphate isomerase; cupin family [K01809; EC 5.3.1.8]
  yvyI (BAM5036_3215): putative phosphohexomutase; cupin family [K01809; EC 5.3.1.8]
  gmuF (BAM5036_3512): phosphohexomutase; cupin family [K01809; EC 5.3.1.8]

Modules complete in this genome:
  dTDP-L-Rha biosynthesis, Glc-1P => dTDP-L-Rha (M00793)
